EcuniculiGBM1 (maureencarey/paradigm): Glycine and Serine Metabolism
Organism: an organism or community that the file does not name
7 reactions and 4 genes.
The model file names no subsystems; reactions are grouped by the subsystem or pathway that their identifiers have in BiGG, VMH, KEGG or MetaCyc, so a group may be only a fragment of its pathway.

1. D-serine dehydrogenase (DSERDHr)
   NADP+ + D-Serine => 2-Aminomalonate semialdehyde + H+ + NADPH  (cytoplasm)
   Genes: ECU08_1150-t26_1-p1
   Rhea 30110, 30109; MetaNetX MNXR97797

2. Glycine hydroxymethyltransferase, reversible (GHMT2r), EC 2.1.2.1
   L-Serine + 5,6,7,8-Tetrahydrofolate => Glycine + H2O + 5,10-Methylenetetrahydrofolate  (cytoplasm)
   Genes: ECU01_0190-t26_1-p1 or ECU01_1420-t26_1-p1
   Rhea 15483, 15481; KEGG R00945; MetaNetX MNXR100142

3. Glycine C-acetyltransferase (GLYAT), EC 2.3.1.37, 2.3.1.29
   Acetyl-CoA + Glycine => L-2-Amino-3-oxobutanoate + CoA  (cytoplasm)
   Genes: ECU05_0730-t26_1-p1
   Rhea 20736, 20739; KEGG R00371; MetaNetX MNXR100313

4. L-serine dehydrogenase (LSERDHr), EC 1.1.1.276
   NADP+ + L-Serine => 2-Aminomalonate semialdehyde + H+ + NADPH  (cytoplasm)
   Genes: ECU08_1150-t26_1-p1
   Rhea 21598, 21596; KEGG R06126; MetaNetX MNXR101242

5. Phosphoglycerate dehydrogenase (PGCD), EC 1.1.1.95
   3-Phospho-D-glycerate + NAD+ => 3-Phosphohydroxypyruvate + H+ + NADH  (cytoplasm)
   Rhea 12643, 12644; KEGG R01513; MetaNetX MNXR102527

6. Phosphoserine transaminase (PSERT), EC 2.6.1.52
   3-Phosphohydroxypyruvate + L-Glutamate => 2-Oxoglutarate + O-Phospho-L-serine  (cytoplasm)
   Rhea 14330, 14331; KEGG R04173; MetaNetX MNXR103225

7. Homoserine dehydrogenase  NADH   irreversible (HSDxi), EC 1.1.1.3
   L-Aspartate 4-semialdehyde + H+ + NADH => L-Homoserine + NAD+  (cytoplasm)
   Rhea 15757, 15760; KEGG R01773; MetaNetX MNXR100735